Pyrimidine catabolism in Salmonella enterica subsp enterica serovar Agona str SH10GFN094
Subsystem of AGORA2 Salmonella enterica subsp enterica serovar Agona str SH10GFN094, a genome-scale metabolic model of Salmonella enterica subsp enterica serovar Agona str SH10GFN094, version 2.01. It holds 16 reactions and 21 genes.

reaction | equation | compartment | EC | gene rule | PMID
2DOHMC5DPT: ATP:2-deoxy-5-hydroxymethylcytidine-5-diphosphate phosphotransferase | 2-Deoxy-5-hydroxymethylcytidine-5-diphosphate + ATP ⇌ 2-Deoxy-5-hydroxymethylcytidine-5-triphosphate + ADP | cytosol | - | WP_000963846.1 | -
CSND: Cytosine Deaminase | cytosine + H2O + H+ → Ammonium + uracil | cytosol | 3.5.4.1 | F515_RS45470 or WP_001180680.1 | -
PYNP2r: Pyrimidine-Nucleoside Phosphorylase (Uracil) | phosphate + Uridine ⇌ alpha-D-Ribose 1-phosphate + uracil | cytosol | 2.4.2.2, 2.4.2.3 | WP_000045169.1 or F515_RS28705 or WP_001182428.1 | -
DCTPAH: dCTP aminohydrolase (dUMP-forming) | dCTP + 2 H2O → dUMP + Ammonium + Diphosphate | cytosol | - | WP_000553527.1 or F515_RS27465 | -
NTD1: 5-Nucleotidase (dUMP) | dUMP + H2O → Deoxyuridine + phosphate | cytosol | 3.1.3.5, 3.1.3.89 | (F515_RS32635 or F515_RS37430 or F515_RS31180) or F515_RS34870 | -
DHPM1: Dihydropyrimidinase (5, 6-Dihydrouracil) | 5,6-dihydrouracil + H2O → N-carbamoyl-beta-alaninate + H+ | cytosol | 3.5.2.2 | F515_RS38780 | -
DHPM2: Dihydropyrimidinase (Dihydrothymine) | 5,6-dihydrothymine + H2O → 3-Ureidoisobutyrate + H+ | cytosol | 3.5.2.2 | F515_RS38780 | -
DUTPDP: DUTP Diphosphatase | dUTP + H2O → dUMP + H+ + Diphosphate | cytosol | 3.6.1.-, 3.6.1.23, 3.6.1.9 | (F515_RS37680 or WP_000976078.1) or (F515_RS46095 or WP_001747665.1 or WP_001281933.1) | -
MCSNAH1r: 5-Methylcytosine aminohydrolase | 5-Methylcytosine + H2O + H+ → Ammonium + Thymine | cytosol | 3.5.4.1 | WP_001180680.1 or F515_RS45470 | -
TMDPP: Thymidine Phosphorylase | phosphate + Thymidine ⇌ 2-Deoxy-D-ribose 1-phosphate + Thymine | cytosol | 2.4.2.2, 2.4.2.4 | WP_000477840.1 or F515_RS30860 | -
NTD2: 5-Nucleotidase (UMP) | H2O + UMP → phosphate + Uridine | cytosol | 3.1.3.5 | F515_RS32635 or F515_RS37430 or F515_RS31180 | -
NTD3: 5-Nucleotidase (dCMP) | dCMP + H2O → Deoxycytidine + phosphate | cytosol | 3.1.3.5, 3.1.3.89 | F515_RS37430 or F515_RS31180 or F515_RS32635 | -
DCYTD: Deoxycytidine Deaminase | Deoxycytidine + H2O + H+ → Deoxyuridine + Ammonium | cytosol | 3.5.4.5 | (WP_000553527.1 or F515_RS27465) or F515_RS32400 | -
NTD4: 5-Nucleotidase (CMP) | CMP + H2O → Cytidine + phosphate | cytosol | 3.1.3.5, 3.1.3.91 | F515_RS32635 or F515_RS31180 or F515_RS37430 | -
CYTD: Cytidine Deaminase | Cytidine + H2O + H+ → Ammonium + Uridine | cytosol | 3.5.4.5 | (F515_RS27465 or WP_000553527.1) or F515_RS32400 | -
NTD5: 5-Nucleotidase (dTMP) | dTMP + H2O → phosphate + Thymidine | cytosol | 3.1.3.35, 3.1.3.5, 3.1.3.89 | F515_RS31180 or F515_RS37430 or F515_RS32635 | -